One subsystem of Staphylococcus aureus subsp. aureus str. Newman SEED model (ModelSEED/ProjectNotebooks), a genome-scale metabolic model of Staphylococcus aureus subsp. aureus str. Newman: 10 reactions and 9 genes.

1. (S)-3-Hydroxy-3-methylglutaryl-CoA acetoacetyl-CoA-lyase, EC 2.3.3.10
   H2O + Acetyl-CoA + Acetoacetyl-CoA → CoA + H+ + HMG-CoA  (cytosol)
   Genes: peg.2363

2. (R)-Mevalonate:NADP+ oxidoreductase (CoA acylating), EC 1.1.1.34
   2 NADPH + 2 H+ + HMG-CoA → 2 NADP + CoA + Mevalonic acid  (cytosol)
   Genes: peg.2362

3. ATP:(R)-mevalonate 5-phosphotransferase, EC 2.7.1.36
   ATP + Mevalonic acid ⇌ ADP + 5-phosphomevalonate  (cytosol)
   Genes: peg.548

4. ATP:(R)-5-phosphomevalonate phosphotransferase, EC 2.7.4.2
   ATP + 5-phosphomevalonate ⇌ ADP + 5-diphosphomevalonate  (cytosol)
   Genes: peg.550

5. ATP:(R)-5-diphosphomevalonate carboxy-lyase (dehydrating), EC 4.1.1.33
   ATP + 5-diphosphomevalonate → ADP + Phosphate + CO2 + Isopentenyldiphosphate  (cytosol)
   Genes: peg.549

6. Isopentenyl-diphosphate delta3-delta2-isomerase, EC 5.3.3.2
   Isopentenyldiphosphate ⇌ DMAPP  (cytosol)
   Genes: peg.2176

7. di-trans,poly-cis-Decaprenyl-diphosphate:isopentenyl-diphosphate, EC 2.5.1.31
   7 Isopentenyldiphosphate + trans,trans,cis-Geranylgeranyl diphosphate → 7 PPi + Bactoprenyl diphosphate  (cytosol)
   Genes: peg.1135

8. Farnesyl diphosphate:Isopentenyl diphosphate farnesyl transferase, EC 2.5.1.-
   Isopentenyldiphosphate + Farnesyldiphosphate → PPi + trans,trans,cis-Geranylgeranyl diphosphate  (cytosol)
   Genes: peg.1135

9. CTP: 2-C-Methyl-D-erythritol 4-phosphate cytidylyltransferase, EC 2.7.7.60
   CTP + 2-C-methyl-D-erythritol4-phosphate ⇌ PPi + 4--cytidine5-diphospho-2-C-methyl-D-erythritol  (cytosol)
   Genes: peg.189

10. ATP: 4-(Cytidine 5'-diphospho)-2-C-methyl-D-erythritol, EC 2.7.1.148
   ATP + 4--cytidine5-diphospho-2-C-methyl-D-erythritol ⇌ ADP + 2-phospho-4--cytidine5-diphospho-2-C-methyl-D-erythritol  (cytosol)
   Genes: peg.459

Genes: peg.2176, peg.549, peg.2362, peg.2363, peg.459, peg.1135, peg.550, peg.548, peg.189

Subsystem: Mevalonate Branch of Isoprenoid Biosynthesis